Thiobacillus denitrificans ATCC 25259 SEED model (ModelSEED/ProjectNotebooks): NAD and NADP cofactor biosynthesis global
Organism: Thiobacillus denitrificans ATCC 25259
8 reactions and 7 genes.

1. ADPribose ribophosphohydrolase, EC 3.6.1.13
   H2O + ADPribose -> AMP + ribose-5-phosphate  (cytosol)
   Genes: peg.260

2. L-aspartate oxidase, EC 1.4.3.16
   O2 + L-Aspartate -> H2O2 + H+ + Iminoaspartate  (cytosol)
   Genes: peg.2272

3. quinolinate synthase, EC 2.5.1.72
   Glycerone-phosphate + Iminoaspartate -> 2 H2O + Phosphate + H+ + Quinolinate  (cytosol)
   Genes: peg.249

4. Nicotinate-nucleotide:pyrophosphate phosphoribosyltransferase, EC 2.4.2.19
   2 H+ + PRPP + Quinolinate -> CO2 + PPi + Nicotinate ribonucleotide  (cytosol)
   Genes: peg.120

5. ATP:nicotinamide-nucleotide adenylyltransferase, EC 2.7.7.1
   ATP + Nicotinate ribonucleotide <-> PPi + Deamido-NAD  (cytosol)
   Genes: peg.2514

6. Deamino-NAD+:ammonia ligase (AMP-forming), EC 6.3.1.5
   ATP + NH3 + Deamido-NAD -> NAD + PPi + AMP  (cytosol)
   Genes: peg.114

7. Deamido-NAD+:L-glutamine amido-ligase (AMP-forming), EC 6.3.5.1
   H2O + ATP + L-Glutamine + Deamido-NAD -> NAD + PPi + AMP + L-Glutamate  (cytosol)
   Genes: peg.114

8. ATP:NAD+ 2'-phosphotransferase, EC 2.7.1.23
   ATP + NAD <-> NADP + ADP  (cytosol)
   Genes: peg.2171